Membrane Lipid Metabolism in an organism or community that the file does not name
Subsystem of P3_G8 (Mvgnu/glyclact), a genome-scale metabolic model of an organism or community that the file does not name. It holds 57 reactions and 39 genes.
The model file names no subsystems; reactions are grouped by the subsystem or pathway that their identifiers have in BiGG, VMH, KEGG or MetaCyc, so a group may be only a fragment of its pathway.

- FAD + Stearoyl-CoA (n-C18:0CoA) ⇌ FADH2 + Trans-Octadec-2-enoyl-CoA in the cytosol. Acyl-CoA dehydrogenase (octadecanoyl-CoA), encoded by MAJGOJGM_00053 or MAJGOJGM_01088 or MAJGOJGM_05530 or MAJGOJGM_07091.
- Octadecenoyl-CoA (n-C18:1CoA) ⇌ Trans-Octadec-2-enoyl-CoA in the cytosol. 3-cis-2-trans-enoyl-CoA isomerase (EC 5.3.3.8), encoded by MAJGOJGM_04161 or MAJGOJGM_04275 or MAJGOJGM_04855 or MAJGOJGM_05026 or MAJGOJGM_05481 or MAJGOJGM_05519 or MAJGOJGM_05532 or MAJGOJGM_05925 or MAJGOJGM_05944.
- (S)-3-Hydroxyoctadecanoyl-CoA ⇌ H2O + Trans-Octadec-2-enoyl-CoA in the cytosol. 3-hydroxyacyl-CoA dehydratase (3-hydroxyoctadecanoyl-CoA) (EC 4.2.1.134, 4.2.1.17), encoded by MAJGOJGM_04161 or MAJGOJGM_04275 or MAJGOJGM_04855 or MAJGOJGM_05026 or MAJGOJGM_05262 or MAJGOJGM_05481 or MAJGOJGM_05519 or MAJGOJGM_05532 or MAJGOJGM_05925 or MAJGOJGM_05944.
- Tetradecenoyl-CoA (n-C14:1CoA) ⇌ Trans-Tetradec-2-enoyl-CoA in the cytosol. 3-cis-2-trans-enoyl-CoA isomerase (EC 5.3.3.8), encoded by MAJGOJGM_04161 or MAJGOJGM_04275 or MAJGOJGM_04855 or MAJGOJGM_05026 or MAJGOJGM_05481 or MAJGOJGM_05519 or MAJGOJGM_05532 or MAJGOJGM_05925 or MAJGOJGM_05944.
- FAD + Tetradecanoyl-CoA (n-C14:0CoA) ⇌ FADH2 + Trans-Tetradec-2-enoyl-CoA in the cytosol. Acyl-CoA dehydrogenase (tetradecanoyl-CoA) (EC 1.3.3.6, 1.3.8.7, 1.3.8.8, 1.3.8.9, 1.3.99.-, 1.3.99.3), encoded by MAJGOJGM_00053 or MAJGOJGM_01054 or MAJGOJGM_01088 or MAJGOJGM_05530 or MAJGOJGM_07091.
- (S)-3-Hydroxytetradecanoyl-CoA ⇌ H2O + Trans-Tetradec-2-enoyl-CoA in the cytosol. 3-hydroxyacyl-CoA dehydratase (3-hydroxytetradecanoyl-CoA) (EC 4.2.1.17, 4.2.1.74), encoded by MAJGOJGM_04161 or MAJGOJGM_04275 or MAJGOJGM_04855 or MAJGOJGM_05026 or MAJGOJGM_05262 or MAJGOJGM_05481 or MAJGOJGM_05519 or MAJGOJGM_05532 or MAJGOJGM_05925 or MAJGOJGM_05944 or MAJGOJGM_06469.
- Hexadecenoyl-CoA (n-C16:1CoA) ⇌ Trans-Hexadec-2-enoyl-CoA in the cytosol. 3-cis-2-trans-enoyl-CoA isomerase (EC 5.3.3.8), encoded by MAJGOJGM_04161 or MAJGOJGM_04275 or MAJGOJGM_04855 or MAJGOJGM_05026 or MAJGOJGM_05481 or MAJGOJGM_05519 or MAJGOJGM_05532 or MAJGOJGM_05925 or MAJGOJGM_05944.
- FAD + Palmitoyl-CoA (n-C16:0CoA) ⇌ FADH2 + Trans-Hexadec-2-enoyl-CoA in the cytosol. Acyl-CoA dehydrogenase (hexadecanoyl-CoA) (EC 1.3.3.6, 1.3.8.7, 1.3.8.8, 1.3.8.9, 1.3.99.-, 1.3.99.3), encoded by MAJGOJGM_00053 or MAJGOJGM_01088 or MAJGOJGM_05530 or MAJGOJGM_07091.
- (S)-3-Hydroxyhexadecanoyl-CoA ⇌ H2O + Trans-Hexadec-2-enoyl-CoA in the cytosol. 3-hydroxyacyl-CoA dehydratase (3-hydroxyhexadecanoyl-CoA) (EC 4.2.1.17, 4.2.1.74), encoded by MAJGOJGM_04161 or MAJGOJGM_04275 or MAJGOJGM_04855 or MAJGOJGM_05026 or MAJGOJGM_05262 or MAJGOJGM_05481 or MAJGOJGM_05519 or MAJGOJGM_05532 or MAJGOJGM_05925 or MAJGOJGM_05944 or MAJGOJGM_06469.
- 3-Oxododecanoyl-CoA + CoA → Acetyl-CoA + Decanoyl-CoA (n-C10:0CoA) in the cytosol. 3-ketoacyl-CoA thiolase, encoded by MAJGOJGM_04160.
- 2 Acetyl-CoA ⇌ Acetoacetyl-CoA + CoA in the cytosol. Acetyl-CoA C-acetyltransferase (EC 2.3.1.9), encoded by MAJGOJGM_00783 or MAJGOJGM_00849 or MAJGOJGM_01047 or MAJGOJGM_01407 or MAJGOJGM_01459 or MAJGOJGM_01973 or MAJGOJGM_04160 or MAJGOJGM_04761 or MAJGOJGM_05527.
- Acetoacetyl-CoA + H+ + NADH ⇌ (S)-3-Hydroxybutanoyl-CoA + NAD+ in the cytosol. 3-hydroxyacyl-CoA dehydrogenase (acetoacetyl-CoA) (EC 1.1.1.35), encoded by MAJGOJGM_02407 or MAJGOJGM_04161.
- (S)-3-Hydroxybutanoyl-CoA ⇌ Crotonoyl-CoA + H2O in the cytosol. 3-hydroxyacyl-CoA dehydratase (3-hydroxybutanoyl-CoA) (EC 4.2.1.150, 4.2.1.17, 4.2.1.55), encoded by MAJGOJGM_04161 or MAJGOJGM_04275 or MAJGOJGM_04855 or MAJGOJGM_05026 or MAJGOJGM_05262 or MAJGOJGM_05481 or MAJGOJGM_05519 or MAJGOJGM_05532 or MAJGOJGM_05925 or MAJGOJGM_05944.
- Crotonoyl-CoA + FADH2 → Butanoyl-CoA + FAD in the cytosol. Acyl-CoA dehydrogenase (butanoyl-CoA), encoded by MAJGOJGM_00053.
- Acetyl-CoA + Butanoyl-CoA ⇌ 3-Oxohexanoyl-CoA + CoA in the cytosol. Acetyl-CoA C-acyltransferase (butanoyl-CoA) (r) (EC 2.3.1.16, 2.3.1.9), encoded by MAJGOJGM_01973 or MAJGOJGM_04160 or MAJGOJGM_05527 or MAJGOJGM_06862.
- 3-Oxohexanoyl-CoA + CoA → Acetyl-CoA + Butanoyl-CoA in the cytosol. 3-ketoacyl-CoA thiolase, encoded by MAJGOJGM_04160.
- Acetyl-CoA + Hexanoyl-CoA (n-C6:0CoA) ⇌ 3-Oxooctanoyl-CoA + CoA in the cytosol. Acetyl-CoA C-acyltransferase (hexanoyl-CoA) (r) (EC 2.3.1.9), encoded by MAJGOJGM_01973 or MAJGOJGM_04160 or MAJGOJGM_05527 or MAJGOJGM_06862.
- 3-Oxooctanoyl-CoA + CoA → Acetyl-CoA + Hexanoyl-CoA (n-C6:0CoA) in the cytosol. 3-ketoacyl-CoA thiolase, encoded by MAJGOJGM_04160.
- Acetyl-CoA + Octanoyl-CoA (n-C8:0CoA) ⇌ 3-Oxodecanoyl-CoA + CoA in the cytosol. Acetyl-CoA C-acyltransferase (octanoyl-CoA) (r) (EC 2.3.1.16, 2.3.1.9), encoded by MAJGOJGM_01973 or MAJGOJGM_04160 or MAJGOJGM_05527 or MAJGOJGM_06862.
- 3-Oxodecanoyl-CoA + CoA → Acetyl-CoA + Octanoyl-CoA (n-C8:0CoA) in the cytosol. 3-ketoacyl-CoA thiolase, encoded by MAJGOJGM_04160.
- Acetyl-CoA + Decanoyl-CoA (n-C10:0CoA) ⇌ 3-Oxododecanoyl-CoA + CoA in the cytosol. Acetyl-CoA C-acyltransferase (decanoyl-CoA) (r) (EC 2.3.1.9), encoded by MAJGOJGM_01973 or MAJGOJGM_04160 or MAJGOJGM_05527.
- 3-Oxododecanoyl-CoA + H+ + NADH ⇌ (S)-3-Hydroxydodecanoyl-CoA + NAD+ in the cytosol. 3-hydroxyacyl-CoA dehydrogenase (3-oxododecanoyl-CoA) (EC 1.1.1.211, 1.1.1.35), encoded by MAJGOJGM_02407 or MAJGOJGM_04161.
- (S)-3-Hydroxydodecanoyl-CoA ⇌ Trans-Dodec-2-enoyl-CoA + H2O in the cytosol. 3-hydroxyacyl-CoA dehydratase (3-hydroxydodecanoyl-CoA) (EC 4.2.1.17, 4.2.1.74), encoded by MAJGOJGM_04161 or MAJGOJGM_04275 or MAJGOJGM_04855 or MAJGOJGM_05026 or MAJGOJGM_05262 or MAJGOJGM_05481 or MAJGOJGM_05519 or MAJGOJGM_05532 or MAJGOJGM_05925 or MAJGOJGM_05944.
- Dodecanoyl-CoA (n-C12:0CoA) + FAD ⇌ Trans-Dodec-2-enoyl-CoA + FADH2 in the cytosol. Acyl-CoA dehydrogenase (dodecanoyl-CoA) (EC 1.3.3.6, 1.3.8.7, 1.3.8.8, 1.3.99.-, 1.3.99.3), encoded by MAJGOJGM_00053 or MAJGOJGM_01054 or MAJGOJGM_01088 or MAJGOJGM_05530 or MAJGOJGM_07091.
- (S)-3-Hydroxydodecanoyl-CoA + NAD+ → 3-Oxododecanoyl-CoA + H+ + NADH in the cytosol. 3-hydroxyacyl-CoA dehydrogenase (3-oxododecanoyl-CoA) (EC 1.1.1.211, 1.1.1.35), encoded by MAJGOJGM_04161 or MAJGOJGM_04855 or MAJGOJGM_05574.
- Acetyl-CoA + Dodecanoyl-CoA (n-C12:0CoA) ⇌ 3-Oxotetradecanoyl-CoA + CoA in the cytosol. Acetyl-CoA C-acyltransferase (dodecanoyl-CoA) (r) (EC 2.3.1.16, 2.3.1.9), encoded by MAJGOJGM_01973 or MAJGOJGM_04160 or MAJGOJGM_05527.
- 3-Oxotetradecanoyl-CoA + CoA → Acetyl-CoA + Dodecanoyl-CoA (n-C12:0CoA) in the cytosol. 3-ketoacyl-CoA thiolase, encoded by MAJGOJGM_04160.
- Acetyl-CoA + Tetradecanoyl-CoA (n-C14:0CoA) ⇌ 3-Oxohexadecanoyl-CoA + CoA in the cytosol. Acetyl-CoA C-acyltransferase (tetradecanoyl-CoA) (r) (EC 2.3.1.155, 2.3.1.16, 2.3.1.9), encoded by MAJGOJGM_01973 or MAJGOJGM_04160 or MAJGOJGM_05527 or MAJGOJGM_06862.
- 3-Oxohexadecanoyl-CoA + CoA → Acetyl-CoA + Tetradecanoyl-CoA (n-C14:0CoA) in the cytosol. 3-ketoacyl-CoA thiolase, encoded by MAJGOJGM_04160.
- 3-Oxooctadecanoyl-CoA + CoA ⇌ Acetyl-CoA + Palmitoyl-CoA (n-C16:0CoA) in the cytosol. Acetyl-CoA acyltransferase (hexadecanoyl-CoA), (r), encoded by MAJGOJGM_01973 or MAJGOJGM_04160 or MAJGOJGM_05527.
- Acetyl-CoA + ATP + Bicarbonate → ADP + H+ + Malonyl CoA + Phosphate in the cytosol. Acetyl-CoA carboxylase (EC 6.4.1.2), encoded by MAJGOJGM_03224 or MAJGOJGM_06317 or MAJGOJGM_06318 or MAJGOJGM_06359 or (MAJGOJGM_01310 and MAJGOJGM_01759) or (MAJGOJGM_03224 and MAJGOJGM_06318) or (MAJGOJGM_06318 and MAJGOJGM_06359).
- Acyl carrier protein + Malonyl CoA ⇌ CoA + Malonyl-[acyl-carrier protein] in the cytosol. Malonyl-CoA-ACP transacylase (EC 2.3.1.-, 2.3.1.0, 2.3.1.39, 2.3.1.85, 2.3.1.86), encoded by MAJGOJGM_00553 or MAJGOJGM_01307 or MAJGOJGM_01308 or MAJGOJGM_02514.
- Acetyl-CoA + Oxalate ⇌ Acetate + Oxalyl-CoA in the cytosol. Acetyl-CoA:oxalate CoA-transferase, encoded by MAJGOJGM_00052.
- Acetyl-CoA + Propanoyl-CoA ⇌ 3-Ocopentanoyl-CoA + CoA in the cytosol. Acetyl-CoA C-acyltransferase (3-oxovaleryl-CoA), encoded by MAJGOJGM_01973 or MAJGOJGM_05527.
- 3-Ocopentanoyl-CoA + H+ + NADH ⇌ 3-Hydroxypentoyl-CoA + NAD+ in the cytosol. 3-hydroxyacyl-CoA dehydrogenase (3-hydroxyacyl-CoA dehydrogenase (3-oxovaleryl-CoA)), encoded by MAJGOJGM_02407 or MAJGOJGM_04161 or MAJGOJGM_05574.
- 3-Hydroxypentoyl-CoA ⇌ H2O + Pent-2-enoyl-CoA in the cytosol. 3-hydroxyacyl-CoA dehydratase (3-hydroxypentanoyl-CoA), encoded by MAJGOJGM_04161 or MAJGOJGM_04275 or MAJGOJGM_05026 or MAJGOJGM_05262 or MAJGOJGM_05481 or MAJGOJGM_05519 or MAJGOJGM_05532 or MAJGOJGM_05925 or MAJGOJGM_05944.
- 3-Oxohexadecanoyl-CoA + H+ + NADH ⇌ (S)-3-Hydroxyhexadecanoyl-CoA + NAD+ in the cytosol. 3-hydroxyacyl-CoA dehydrogenase (3-oxohexadecanoyl-CoA) (EC 1.1.1.211, 1.1.1.35), encoded by MAJGOJGM_02407 or MAJGOJGM_04161.
- (S)-3-Hydroxyhexadecanoyl-CoA + NAD+ → 3-Oxohexadecanoyl-CoA + H+ + NADH in the cytosol. 3-hydroxyacyl-CoA dehydrogenase (3-oxohexadecanoyl-CoA) (EC 1.1.1.211, 1.1.1.35), encoded by MAJGOJGM_04161 or MAJGOJGM_04855 or MAJGOJGM_05574.
- 3-Oxotetradecanoyl-CoA + H+ + NADH ⇌ (S)-3-Hydroxytetradecanoyl-CoA + NAD+ in the cytosol. 3-hydroxyacyl-CoA dehydrogenase (3-oxotetradecanoyl-CoA) (EC 1.1.1.211, 1.1.1.35), encoded by MAJGOJGM_02407 or MAJGOJGM_04161.
- (S)-3-Hydroxytetradecanoyl-CoA + NAD+ → 3-Oxotetradecanoyl-CoA + H+ + NADH in the cytosol. 3-hydroxyacyl-CoA dehydrogenase (3-oxotetradecanoyl-CoA) (EC 1.1.1.211, 1.1.1.35), encoded by MAJGOJGM_04161 or MAJGOJGM_04855 or MAJGOJGM_05574.
- FAD + Octanoyl-CoA (n-C8:0CoA) ⇌ FADH2 + Trans-Oct-2-enoyl-CoA in the cytosol. Acyl-CoA dehydrogenase (octanoyl-CoA) (EC 1.3.3.6, 1.3.8.7, 1.3.8.8, 1.3.99.-, 1.3.99.3), encoded by MAJGOJGM_00053 or MAJGOJGM_01088 or MAJGOJGM_05530 or MAJGOJGM_07091.
- (S)-3-Hydroxyoctanoyl-CoA ⇌ H2O + Trans-Oct-2-enoyl-CoA in the cytosol. 3-hydroxyacyl-CoA dehydratase (3-hydroxyoctanoyl-CoA) (EC 4.2.1.17, 4.2.1.74), encoded by MAJGOJGM_04161 or MAJGOJGM_04275 or MAJGOJGM_04855 or MAJGOJGM_05026 or MAJGOJGM_05262 or MAJGOJGM_05481 or MAJGOJGM_05519 or MAJGOJGM_05532 or MAJGOJGM_05925 or MAJGOJGM_05944 or MAJGOJGM_06469.
- 3-Oxodecanoyl-CoA + H+ + NADH ⇌ (S)-3-Hydroxydecanoyl-CoA + NAD+ in the cytosol. 3-hydroxyacyl-CoA dehydrogenase (3-oxodecanoyl-CoA) (EC 1.1.1.211, 1.1.1.35), encoded by MAJGOJGM_02407 or MAJGOJGM_04161.
- (S)-3-Hydroxydecanoyl-CoA ⇌ Trans-Dec-2-enoyl-CoA + H2O in the cytosol. 3-hydroxyacyl-CoA dehydratase (3-hydroxydecanoyl-CoA) (EC 4.2.1.17, 4.2.1.74), encoded by MAJGOJGM_04161 or MAJGOJGM_04275 or MAJGOJGM_04855 or MAJGOJGM_05026 or MAJGOJGM_05262 or MAJGOJGM_05481 or MAJGOJGM_05519 or MAJGOJGM_05532 or MAJGOJGM_05925 or MAJGOJGM_05944 or MAJGOJGM_06469.
- Decanoyl-CoA (n-C10:0CoA) + FAD ⇌ Trans-Dec-2-enoyl-CoA + FADH2 in the cytosol. Acyl-CoA dehydrogenase (decanoyl-CoA) (EC 1.3.99.3), encoded by MAJGOJGM_00053 or MAJGOJGM_01054 or MAJGOJGM_01088 or MAJGOJGM_05530 or MAJGOJGM_07091.
- (S)-3-Hydroxydecanoyl-CoA + NAD+ → 3-Oxodecanoyl-CoA + H+ + NADH in the cytosol. 3-hydroxyacyl-CoA dehydrogenase (3-oxodecanoyl-CoA) (EC 1.1.1.211, 1.1.1.35), encoded by MAJGOJGM_04161 or MAJGOJGM_04855 or MAJGOJGM_05574.
- FAD + Hexanoyl-CoA (n-C6:0CoA) ⇌ FADH2 + Trans-Hex-2-enoyl-CoA in the cytosol. Acyl-CoA dehydrogenase (hexanoyl-CoA) (EC 1.3.99.3), encoded by MAJGOJGM_00053 or MAJGOJGM_01088 or MAJGOJGM_05530 or MAJGOJGM_07091.
- (S)-3-Hydroxyhexanoyl-CoA ⇌ H2O + Trans-Hex-2-enoyl-CoA in the cytosol. 3-hydroxyacyl-CoA dehydratase (3-hydroxyhexanoyl-CoA) (EC 4.2.1.17, 4.2.1.74), encoded by MAJGOJGM_04161 or MAJGOJGM_04275 or MAJGOJGM_04855 or MAJGOJGM_05026 or MAJGOJGM_05262 or MAJGOJGM_05481 or MAJGOJGM_05519 or MAJGOJGM_05532 or MAJGOJGM_05925 or MAJGOJGM_05944 or MAJGOJGM_06469.
- 3-Oxooctanoyl-CoA + H+ + NADH ⇌ (S)-3-Hydroxyoctanoyl-CoA + NAD+ in the cytosol. 3-hydroxyacyl-CoA dehydrogenase (3-oxooctanoyl-CoA) (EC 1.1.1.211, 1.1.1.35), encoded by MAJGOJGM_02407 or MAJGOJGM_04161.
- (S)-3-Hydroxyoctanoyl-CoA + NAD+ → 3-Oxooctanoyl-CoA + H+ + NADH in the cytosol. 3-hydroxyacyl-CoA dehydrogenase (3-oxooctanoyl-CoA) (EC 1.1.1.211, 1.1.1.35), encoded by MAJGOJGM_04161 or MAJGOJGM_04855 or MAJGOJGM_05574.
- Butanoyl-CoA + FAD → Crotonoyl-CoA + FADH2 in the cytosol. Acyl-CoA dehydrogenase (butanoyl-CoA) (EC 1.3.3.6, 1.3.8.1, 1.3.8.7, 1.3.99.-, 1.3.99.3), encoded by MAJGOJGM_00053 or MAJGOJGM_01088 or MAJGOJGM_05530 or MAJGOJGM_07091.
- 3-Oxohexanoyl-CoA + H+ + NADH ⇌ (S)-3-Hydroxyhexanoyl-CoA + NAD+ in the cytosol. 3-hydroxyacyl-CoA dehydrogenase (3-oxohexanoyl-CoA) (EC 1.1.1.211, 1.1.1.35), encoded by MAJGOJGM_02407 or MAJGOJGM_04161.
- (S)-3-Hydroxyhexanoyl-CoA + NAD+ → 3-Oxohexanoyl-CoA + H+ + NADH in the cytosol. 3-hydroxyacyl-CoA dehydrogenase (3-oxohexanoyl-CoA) (EC 1.1.1.211, 1.1.1.35), encoded by MAJGOJGM_04161 or MAJGOJGM_04855 or MAJGOJGM_05574.
- (S)-3-Hydroxybutanoyl-CoA + NAD+ → Acetoacetyl-CoA + H+ + NADH in the cytosol. 3-hydroxyacyl-CoA dehydrogenase (acetoacetyl-CoA) (EC 1.1.1.35), encoded by MAJGOJGM_04161 or MAJGOJGM_04855 or MAJGOJGM_05574.
- Acetoacetyl-CoA + CoA → 2 Acetyl-CoA in the cytosol. 3-ketoacyl-CoA thiolase (EC 2.3.1.9), encoded by MAJGOJGM_04160.
- 3-Oxooctadecanoyl-CoA + H+ + NADH ⇌ (S)-3-Hydroxyoctadecanoyl-CoA + NAD+ in the cytosol. 3-hydroxyacyl-CoA dehydrogenase (3-oxooctadecanoyl-CoA), peroxisomal (EC 1.1.1.35), encoded by MAJGOJGM_02407 or MAJGOJGM_04161.
- (S)-3-Hydroxyoctadecanoyl-CoA + NAD+ → 3-Oxooctadecanoyl-CoA + H+ + NADH in the cytosol. 3-hydroxyacyl-CoA dehydrogenase (3-oxooctadecanoyl-CoA) (EC 1.1.1.35), encoded by MAJGOJGM_04161 or MAJGOJGM_04855 or MAJGOJGM_05262.

Genes: MAJGOJGM_04160, MAJGOJGM_00783, MAJGOJGM_00849, MAJGOJGM_01047, MAJGOJGM_01407, MAJGOJGM_01459, MAJGOJGM_01973, MAJGOJGM_04761, MAJGOJGM_05527, MAJGOJGM_06862, MAJGOJGM_03224, MAJGOJGM_06317, MAJGOJGM_06318, MAJGOJGM_06359, MAJGOJGM_01310, MAJGOJGM_01759, MAJGOJGM_00053, MAJGOJGM_01088, MAJGOJGM_05530, MAJGOJGM_07091, MAJGOJGM_01054, MAJGOJGM_00052, MAJGOJGM_04161, MAJGOJGM_04275, MAJGOJGM_04855, MAJGOJGM_05026, MAJGOJGM_05481, MAJGOJGM_05519, MAJGOJGM_05532, MAJGOJGM_05925, MAJGOJGM_05944, MAJGOJGM_05262, MAJGOJGM_06469, MAJGOJGM_02407, MAJGOJGM_05574, MAJGOJGM_00553, MAJGOJGM_01307, MAJGOJGM_01308, MAJGOJGM_02514